664662.50 (emmamglass/Bacterial_Pathogens_GENRE_Database): Pyrimidine metabolism
Organism: Borreliella bavariensis
48 reactions and 31 genes.
The model file names no subsystems; reactions are grouped by the subsystem or pathway that their identifiers have in BiGG, VMH, KEGG or MetaCyc, so a group may be only a fragment of its pathway.
Gene identifiers with a prefix, such as bga:BG0788, appear to be sequence matches in KEGG and can belong to other species.

- PPi → dCTP in the cytosol. Deoxycytidine Triphosphate:Dna Deoxynucleotidyltransferase (Dna-Directed) (EC 2.7.7.7), encoded by bga:BG0788 or cts:Ctha_0031 or ttk:TST_0380 or bga:BG0445 or bga:BG0474 or tna:CTN_0506 or bga:BG0591 or bga:BG0558 or bga:BG0464.
- dCDP + ATP ⇌ ADP + dCTP in the cytosol. Dcdp Phosphotransferase (EC 2.7.4.6), encoded by bga:BG0476.
- dCTP + Cytidine ⇌ CMP + H+ + dCDP in the cytosol. dCTP:cytidine 5'-phosphotransferase (EC 2.7.1.48), encoded by bga:BG0015.
- ATP + H+ + dCMP ⇌ ADP + dCDP in the cytosol. Cytidylate Kinase (EC 2.7.4.14, 2.7.4.25), encoded by bga:BG0130 or bga:BG0844.
- Uridine + dCTP ⇌ H+ + UMP + dCDP in the cytosol. dCTP:uridine 5'-phosphotransferase (EC 2.7.1.48), encoded by bga:BG0015.
- UMP + ATP + H+ ⇌ ADP + UDP in the cytosol. Ump Kinase (EC 2.7.4.14, 2.7.4.22, 2.7.4.4), encoded by bga:BG0130 or bga:BG0844 or bga:BG0582.
- ITP + Uridine ⇌ H+ + IDP + UMP in the cytosol. ITP:uridine 5'-phosphotransferase (EC 2.7.1.48), encoded by bga:BG0015.
- ITP + Cytidine ⇌ CMP + H+ + IDP in the cytosol. ITP:cytidine 5'-phosphotransferase (EC 2.7.1.48), encoded by bga:BG0015.
- Uridine + dUTP ⇌ H+ + UMP + dUDP in the cytosol. dUTP:uridine 5'-phosphotransferase (EC 2.7.1.48), encoded by bga:BG0015.
- dGTP + Uridine ⇌ H+ + UMP + dGDP in the cytosol. dGTP:uridine 5'-phosphotransferase (EC 2.7.1.48), encoded by bga:BG0015.
- GTP + Uridine ⇌ GDP + H+ + UMP in the cytosol. GTP:uridine 5'-phosphotransferase (EC 2.7.1.48), encoded by bga:BG0015.
- UTP + Uridine ⇌ UDP + H+ + UMP in the cytosol. UTP:uridine 5'-phosphotransferase (EC 2.7.1.48), encoded by bga:BG0015.
- Uridine + TTP ⇌ H+ + UMP + dTDP in the cytosol. dTTP:uridine 5'-phosphotransferase (EC 2.7.1.48), encoded by bga:BG0015.
- ATP + Uridine ⇌ ADP + H+ + UMP in the cytosol. ATP:uridine 5'-phosphotransferase (EC 2.7.1.48), encoded by bga:BG0015.
- dATP + Uridine ⇌ H+ + UMP + dADP in the cytosol. dATP:uridine 5'-phosphotransferase (EC 2.7.1.48), encoded by bga:BG0015.
- dATP + Cytidine ⇌ CMP + H+ + dADP in the cytosol. dATP:cytidine 5'-phosphotransferase (EC 2.7.1.48), encoded by bga:BG0015.
- dTDP + ATP ⇌ ADP + TTP in the cytosol. Dtdp Phosphotransferase (EC 2.7.4.6), encoded by bga:BG0476.
- TTP + Cytidine ⇌ CMP + H+ + dTDP in the cytosol. dTTP:cytidine 5'-phosphotransferase (EC 2.7.1.48), encoded by bga:BG0015.
- ATP + H+ + dTMP ⇌ ADP + dTDP in the cytosol. Thymidylate Kinase (EC 2.7.4.12, 2.7.4.13, 2.7.4.9), encoded by bga:BG0819.
- dGTP + Cytidine ⇌ CMP + H+ + dGDP in the cytosol. dGTP:cytidine 5'-phosphotransferase (EC 2.7.1.48), encoded by bga:BG0015.
- dUDP + ATP ⇌ dUTP + ADP in the cytosol. Dudp Phosphotransferase (EC 2.7.4.6), encoded by bga:BG0476.
- dUTP + Cytidine ⇌ CMP + H+ + dUDP in the cytosol. dUTP:cytidine 5'-phosphotransferase (EC 2.7.1.48), encoded by bga:BG0015.
- ATP + H+ + dUMP ⇌ ADP + dUDP in the cytosol. ATP:dUMP phosphotransferase (EC 2.7.4.4, 2.7.4.9), encoded by bga:BG0819.
- H2O + dUTP → PPi + 2 H+ + dUMP in the cytosol. Dutp Pyrophosphatase (EC 3.6.1.19, 3.6.1.23), encoded by bga:BG0249.
- dUMP + FADH2 + 5-10-Methylenetetrahydrofolate ⇌ dTMP + FAD + Tetrahydrofolate in the cytosol. 5,10-Methylenetetrahydrofolate,Nadph:Dump C-Methyltransferase (EC 2.1.1.148), encoded by bdu:BDU_16004 or bgb:KK9_1001.
- Thymidine + ATP ⇌ dTMP + ADP + H+ in the cytosol. ATP:thymidine 5'-phosphotransferase (EC 2.7.1.21), encoded by bga:BG0816.
- ATP + Deoxyuridine ⇌ ADP + H+ + dUMP in the cytosol. ATP:deoxyuridine 5'-phosphotransferase (EC 2.7.1.21), encoded by bga:BG0816.
- H2O + dCDP → Phosphate + 2 H+ + dCMP in the cytosol. dCDP nucleotidohydrolase (EC 3.6.1.12, 3.6.1.6), encoded by wma:WM2015_2838.
- Deoxycytidine + ATP ⇌ dCMP + ADP + H+ in the cytosol. ATP:deoxycitidine 5'-phosphotransferase (EC 2.7.1.145, 2.7.1.74), encoded by bgb:KK9_0243.
- dCTP + H2O → PPi + 2 H+ + dCMP in the cytosol. dCTP nucleotidohydrolase (EC 3.6.1.12, 3.6.1.65, 3.6.1.9), encoded by wma:WM2015_2838.
- PPi → TTP in the cytosol. Deoxythymidine Triphosphate:Dna Deoxynucleotidyltransferase (Dna-Directed) (EC 2.7.7.7), encoded by bga:BG0788 or cts:Ctha_0031 or ttk:TST_0380 or bga:BG0445 or bga:BG0474 or tna:CTN_0506 or bga:BG0591 or bga:BG0558 or bga:BG0464.
- H2O + H+ + Deoxycytidine ⇌ Deoxyuridine + NH3 in the cytosol. Deoxycytidine aminohydrolase (EC 3.5.4.14, 3.5.4.5), encoded by bga:BG0636.
- Cytidine + H2O + H+ ⇌ Uridine + NH3 in the cytosol. Cytidine Deaminase (EC 3.5.4.5), encoded by bga:BG0636.
- ATP + UDP ⇌ ADP + UTP in the cytosol. ATP:UDP phosphotransferase (EC 2.7.4.6), encoded by bga:BG0476.
- UTP + Cytidine ⇌ UDP + CMP + H+ in the cytosol. UTP:cytidine 5'-phosphotransferase (EC 2.7.1.48), encoded by bga:BG0015.
- H2O + ATP + L-Glutamine + UTP → ADP + Phosphate + L-Glutamate + CTP + 2 H+ in the cytosol. CTP synthase (EC 6.3.4.2), encoded by bga:BG0586.
- CDP + ATP ⇌ ADP + CTP in the cytosol. ATP:CDP phosphotransferase (EC 2.7.4.6), encoded by bga:BG0476.
- ATP + NH3 + UTP → ADP + Phosphate + CTP + 2 H+ in the cytosol. Utp:Ammonia Ligase (Adp-Forming) (EC 6.3.4.2), encoded by bga:BG0586.
- 2'-Deoxy-5-hydroxymethylcytidine-5'-diphosphate + ATP ⇌ 2'-Deoxy-5-hydroxymethylcytidine-5'-triphosphate + ADP in the cytosol. Atp:2'-Deoxy-5-Hydroxymethylcytidine-5'-Diphosphate Phosphotransferase (EC 2.7.4.6), encoded by bga:BG0476.
- CMP + ATP + H+ ⇌ ADP + CDP in the cytosol. Cytidylate Kinase (EC 2.7.4.14, 2.7.4.25), encoded by bga:BG0130 or bga:BG0844.
- Phosphate → UDP in the cytosol. Polyribonucleotide:Phosphate Uridylyltransferase (EC 2.7.7.8), encoded by bgs:X921_00200.
- Phosphate → CDP in the cytosol. Polyribonucleotide:Phosphate Cytidylyltransferase (EC 2.7.7.8), encoded by bgs:X921_00200.
- H2CO3 + H2O + 2 ATP + L-Glutamine → Carbamoylphosphate + 2 ADP + Phosphate + L-Glutamate + 2 H+ in the cytosol. CARBPSYN-RXN (EC 6.3.5.5), encoded by haxi:HAALTHF_04080n.
- PPi → UTP in the cytosol. UTP:RNA uridylyltransferase (EC 2.7.7.48, 2.7.7.52, 2.7.7.6), encoded by bga:BG0389 or bga:BG0390 or stq:Spith_1259 or bga:BG0514.
- PPi → CTP in the cytosol. Ctp:Rna Cytidylyltransferase (Dna-Directed) (EC 2.7.7.48, 2.7.7.6), encoded by bga:BG0389 or bga:BG0390 or stq:Spith_1259 or bga:BG0514.
- ATP + Cytidine ⇌ ADP + CMP + H+ in the cytosol. ATP:cytidine 5'-phosphotransferase (EC 2.7.1.-, 2.7.1.213, 2.7.1.48), encoded by bga:BG0015.
- GTP + Cytidine ⇌ GDP + CMP + H+ in the cytosol. GTP:cytidine 5'-phosphotransferase (EC 2.7.1.-, 2.7.1.48), encoded by bga:BG0015.
- trdox + NADPH + H+ ⇌ trdrd + NADP in the cytosol. Thioredoxin Reductase (Nadph) (EC 1.6.4.5, 1.8.1.9), encoded by bga:BG0526 or goq:ACH46_10195.

Genes: bga:BG0788, cts:Ctha_0031, ttk:TST_0380, bga:BG0445, bga:BG0474, tna:CTN_0506, bga:BG0591, bga:BG0558, bga:BG0464, bgb:KK9_0243, bga:BG0636, bga:BG0476, bga:BG0130, bga:BG0844, bga:BG0582, bdu:BDU_16004, bgb:KK9_1001, bga:BG0816, bgs:X921_00200, haxi:HAALTHF_04080n, bga:BG0389, bga:BG0390, stq:Spith_1259, bga:BG0514, bga:BG0015, bga:BG0819, wma:WM2015_2838, bga:BG0526, goq:ACH46_10195, bga:BG0249, bga:BG0586